One subsystem of EMBL GEMs Morganella morganii subsp morganii KT, a genome-scale metabolic model of Morganella morganii subsp morganii KT: 30 reactions and 30 genes.
The model file names no subsystems; reactions are grouped by the subsystem or pathway that their identifiers have in BiGG, VMH, KEGG or MetaCyc, so a group may be only a fragment of its pathway.

1. Acetylornithine deacetylase, EC 3.5.1.16
   N2-Acetyl-L-ornithine + H2O -> Acetate + Ornithine  (cytosol)
   Genes: WP_015422397.1

2. Ornithine carbamoyltransferase, EC 2.1.3.3
   Carbamoyl phosphate + Ornithine <-> L-Citrulline + H+ + Phosphate  (cytosol)
   Genes: WP_004236048.1 or WP_015422308.1

3. Argininosuccinate synthase, EC 6.3.4.5
   L-Aspartate + ATP + L-Citrulline -> AMP + N(omega)-(L-Arginino)succinate + H+ + Diphosphate  (cytosol)
   Genes: WP_004236591.1 or WP_004236592.1

4. Argininosuccinate lyase, EC 4.3.2.1
   N(omega)-(L-Arginino)succinate <-> L-Arginine + Fumarate  (cytosol)
   Genes: WP_004236591.1

5. Arginine decarboxylase, EC 4.1.1.19
   L-Arginine + H+ -> Agmatine + CO2  (cytosol)
   Genes: WP_004237771.1

6. Agmatinase, EC 3.5.3.11
   Agmatine + H2O -> Putrescine + Urea  (cytosol)
   Genes: WP_004237772.1

7. Ornithine Decarboxylase, EC 4.1.1.17
   H+ + Ornithine -> CO2 + Putrescine  (cytosol)
   Genes: WP_004238543.1 or WP_015422912.1

8. Aminopeptidase (pro-gly)
   H2O + L-Prolinylglycine -> Glycine + L-Proline  (cytosol)
   Genes: WP_004234614.1 or WP_004235852.1 or WP_015422527.1 or WP_015422612.1

9. Proline dehydrogenase, EC 1.5.99.8
   FAD + L-Proline -> 1-Pyrroline-5-carboxylate + FADH2 + H+  (cytosol)
   Genes: WP_015422630.1

10. 1-pyrroline-5-carboxylate dehydrogenase, EC 1.5.1.12
   1-Pyrroline-5-carboxylate + 2 H2O + NAD+ -> L-Glutamate + H+ + NADH  (cytosol)
   Genes: WP_015422630.1

11. N-acetylglutamate synthase, EC 2.3.1.1
   Acetyl-CoA + L-Glutamate -> N-Acetyl-L-glutamate + CoA + H+  (cytosol)
   Genes: WP_004237198.1 or WP_015422399.1

12. Acetylglutamate kinase, EC 2.7.2.8
   N-Acetyl-L-glutamate + ATP -> N-Acetyl-L-glutamyl 5-phosphate + ADP  (cytosol)
   Genes: WP_004236593.1

13. N-acetyl-g-glutamyl-phosphate reductase, EC 1.2.1.38
   N-Acetyl-L-glutamate 5-semialdehyde + NADP+ + Phosphate <-> N-Acetyl-L-glutamyl 5-phosphate + H+ + NADPH  (cytosol)
   Genes: WP_004236594.1

14. Acetylornithine transaminase, EC 2.6.1.11
   N2-Acetyl-L-ornithine + 2-Oxoglutarate <-> N-Acetyl-L-glutamate 5-semialdehyde + L-Glutamate  (cytosol)
   Genes: WP_004236518.1

15. N-acetylornithine deacetylase
   N-Acetyl-L-glutamate 5-semialdehyde + H2O -> Acetate + L-Glutamate 5-semialdehyde  (cytosol)
   Genes: WP_015422397.1

16. L-glutamate 5-semialdehyde dehydratase (spontaneous)
   L-Glutamate 5-semialdehyde -> 1-Pyrroline-5-carboxylate + H+ + H2O  (cytosol)
   Genes: none (spontaneous)

17. Pyrroline-5-carboxylate reductase, EC 1.5.1.2
   1-Pyrroline-5-carboxylate + 2 H+ + NADPH -> NADP+ + L-Proline  (cytosol)
   Genes: WP_004235075.1

18. Glutamate 5-kinase, EC 2.7.2.11
   ATP + L-Glutamate -> ADP + L-Glutamate 5-phosphate  (cytosol)
   Genes: WP_004237863.1

19. Glutamate-5-semialdehyde dehydrogenase, EC 1.2.1.41
   L-Glutamate 5-phosphate + H+ + NADPH -> L-Glutamate 5-semialdehyde + NADP+ + Phosphate  (cytosol)
   Genes: WP_015422529.1

20. 2-keto-4-methylthiobutyrate transamination, EC 2.6.1.5, 2.6.1.57
   L-Glutamate + 2-keto-4-methylthiobutyrate -> 2-Oxoglutarate + L-Methionine  (cytosol)
   Genes: WP_004237078.1 or WP_015422420.1

21. Arginine decarboxylase, EC 4.1.1.19
   L-Arginine + H+ -> Agmatine + CO2  (periplasm)
   Genes: WP_004237771.1

22. Carbamoyl-phosphate synthase (glutamine-hydrolysing), EC 6.3.5.5
   2 ATP + L-Glutamine + H2O + Bicarbonate -> 2 ADP + Carbamoyl phosphate + L-Glutamate + 2 H+ + Phosphate  (cytosol)
   Genes: WP_004237138.1 or WP_004237139.1 or (WP_004237138.1 and WP_004237139.1)

23. 5-methylthioribose kinase, EC 2.7.1.100
   5-Methylthio-D-ribose + ATP -> ADP + H+ + 5-Methylthio-5-deoxy-D-ribose 1-phosphate  (cytosol)
   Genes: WP_004237738.1

24. 5-methylthioribose-1-phosphate isomerase, EC 5.3.1.23
   5-Methylthio-5-deoxy-D-ribose 1-phosphate <-> 5-Methylthio-5-deoxy-D-ribulose 1-phosphate  (cytosol)
   Genes: WP_004237737.1 or WP_004237738.1

25. 5-Methylthio-5-deoxy-D-ribulose 1-phosphate dehydratase, EC 4.2.1.109
   5-Methylthio-5-deoxy-D-ribulose 1-phosphate -> H2O + 2,3-diketo-5-methylthio-1-phosphopentane  (cytosol)

26. 2,3-diketo-5-methylthio-1-phosphopentane degradation reaction
   3 H2O + 2 NAD+ + 2,3-diketo-5-methylthio-1-phosphopentane -> Formate + 4 H+ + 2 NADH + Phosphate + 2-keto-4-methylthiobutyrate  (cytosol)

27. Succinate-semialdehyde dehydrogenase (NAD), EC 1.2.1.24
   H2O + NAD+ + Succinic semialdehyde -> 2 H+ + NADH + Succinate  (cytosol)
   Genes: WP_004235925.1

28. Succinate-semialdehyde dehydrogenase (NADP), EC 1.2.1.79
   H2O + NADP+ + Succinic semialdehyde -> 2 H+ + NADPH + Succinate  (cytosol)
   Genes: WP_004235925.1

29. Glutathionylspermidine amidase, EC 3.5.1.-, 3.5.1.78
   Glutathionylspermidine + H2O -> Reduced glutathione + Spermidine  (cytosol)
   Genes: WP_004237694.1

30. Glutathionylspermidine synthetase, EC 6.3.1.8, 6.3.1.9
   ATP + Reduced glutathione + Spermidine -> ADP + Glutathionylspermidine + H+ + Phosphate  (cytosol)
   Genes: WP_004237694.1

Genes: WP_004236593.1, WP_004237198.1, WP_015422399.1, WP_015422397.1, WP_004236518.1, WP_004237772.1, WP_004236594.1, WP_004234614.1, WP_004235852.1, WP_015422527.1, WP_015422612.1, WP_004237771.1, WP_004236591.1, WP_004236592.1, WP_004237138.1, WP_004237139.1, WP_015422529.1, WP_004237863.1, WP_004237694.1, WP_004237737.1, WP_004237738.1, WP_004236048.1, WP_015422308.1, WP_004238543.1, WP_015422912.1, WP_015422630.1, WP_004235075.1, WP_004235925.1, WP_004237078.1, WP_015422420.1

Subsystem: Arginine and proline metabolism